Pyrimidine metabolism in an organism or community that the file does not name
Subsystem of Bacteroides_12 (cgj-tang/MAMBO_MCMC_run), a genome-scale metabolic model of an organism or community that the file does not name. It holds 55 reactions and 39 genes.
The model file names no subsystems; reactions are grouped by the subsystem or pathway that their identifiers have in BiGG, VMH, KEGG or MetaCyc, so a group may be only a fragment of its pathway.

1. 2',3'-Cyclic CMP 3'-nucleotidohydrolase, EC 3.1.4.16
   H2O + 2',3'-Cyclic CMP → 3'-CMP  (cytosol_0)
   Genes: (kb|g.244851.CDS.2460) or (kb|g.244851.CDS.2315)

2. ATP:nucleoside-diphosphate phosphatransferase, EC 2.7.4.6
   ATP + UDP ⇌ ADP + UTP  (cytosol_0)
   Genes: kb|g.244851.CDS.947

3. UTP:ammonia ligase(ADP-forming), EC 6.3.4.2
   ATP + NH3 + UTP ⇌ ADP + Phosphate + CTP + 2 H+  (cytosol_0)
   Genes: kb|g.244851.CDS.3734

4. ATP:nucleoside-diphosphate phosphatransferase, EC 2.7.4.6
   ATP + CDP ⇌ ADP + CTP  (cytosol_0)
   Genes: kb|g.244851.CDS.947

5. Ribonucleotide reductase: CTP, EC 1.17.4.2
   CTP + trdrd → H2O + dCTP + trdox  (cytosol_0)
   Genes: (kb|g.244851.CDS.3921) or (kb|g.244851.CDS.1333)

6. dCTP:uridine 5'-phosphotransferase, EC 2.7.1.48
   Uridine + dCTP ⇌ UMP + dCDP  (cytosol_0)
   Genes: kb|g.244851.CDS.2399

7. dGTP:uridine 5'-phosphotransferase, EC 2.7.1.48
   dGTP + Uridine ⇌ UMP + dGDP  (cytosol_0)
   Genes: kb|g.244851.CDS.2399

8. dTTP:uridine 5'-phosphotransferase, EC 2.7.1.48
   Uridine + TTP ⇌ UMP + dTDP  (cytosol_0)
   Genes: kb|g.244851.CDS.2399

9. Uridine 5'-monophosphate phosphohydrolase, EC 3.1.3.5
   H2O + UMP → Phosphate + H+ + Uridine  (cytosol_0)
   Genes: (kb|g.244851.CDS.760) or (kb|g.244851.CDS.589) or (kb|g.244851.CDS.2315)

10. ITP:uridine 5'-phosphotransferase, EC 2.7.1.48
   ITP + Uridine ⇌ IDP + UMP  (cytosol_0)
   Genes: (kb|g.244851.CDS.330) or (kb|g.244851.CDS.2399)

11. ITP:cytidine 5'-phosphotransferase, EC 2.7.1.48
   ITP + Cytidine ⇌ CMP + IDP  (cytosol_0)
   Genes: (kb|g.244851.CDS.1710) or (kb|g.244851.CDS.498)

12. UTP:uridine 5'-phosphotransferase, EC 2.7.1.48
   UTP + Uridine ⇌ UDP + UMP  (cytosol_0)
   Genes: kb|g.244851.CDS.2399

13. dUTP:uridine 5'-phosphotransferase, EC 2.7.1.48
   Uridine + dUTP ⇌ UMP + dUDP  (cytosol_0)
   Genes: kb|g.244851.CDS.2399

14. dATP:uridine 5'-phosphotransferase, EC 2.7.1.48
   dATP + Uridine ⇌ UMP + dADP  (cytosol_0)
   Genes: kb|g.244851.CDS.2399

15. ATP:uridine 5'-phosphotransferase, EC 2.7.1.48
   ATP + Uridine ⇌ ADP + UMP  (cytosol_0)
   Genes: (kb|g.244851.CDS.330) or (kb|g.244851.CDS.2399)

16. GTP:uridine 5'-phosphotransferase, EC 2.7.1.48
   GTP + Uridine ⇌ GDP + UMP  (cytosol_0)
   Genes: (kb|g.244851.CDS.330) or (kb|g.244851.CDS.2399)

17. dATP:cytidine 5'-phosphotransferase, EC 2.7.1.48
   dATP + Cytidine ⇌ CMP + dADP  (cytosol_0)
   Genes: kb|g.244851.CDS.2399

18. dUTP:cytidine 5'-phosphotransferase, EC 2.7.1.48
   dUTP + Cytidine ⇌ CMP + dUDP  (cytosol_0)
   Genes: kb|g.244851.CDS.2399

19. ATP:nucleoside-diphosphate phosphatransferase, EC 2.7.4.6
   ATP + dUDP ⇌ ADP + dUTP  (cytosol_0)
   Genes: kb|g.244851.CDS.947

20. dUTP nucleotidohydrolase, EC 3.6.1.19, 3.6.1.23
   H2O + dUTP → PPi + dUMP  (cytosol_0)
   Genes: kb|g.244851.CDS.599

21. ATP:deoxyuridine 5'-phosphotransferase, EC 2.7.1.21
   ATP + Deoxyuridine ⇌ ADP + dUMP  (cytosol_0)
   Genes: kb|g.244851.CDS.1602

22. 5,10-Methylenetetrahydrofolate:dUMP C-methyltransferase, EC 2.1.1.45
   5-10-Methylenetetrahydrofolate + dUMP → dTMP + Dihydrofolate  (cytosol_0)
   Genes: kb|g.244851.CDS.1598

23. ATP:thymidine 5'-phosphotransferase, EC 2.7.1.21
   ATP + Thymidine ⇌ ADP + dTMP  (cytosol_0)
   Genes: kb|g.244851.CDS.1602

24. Thymidylate 5'-phosphohydrolase, EC 3.1.3.35, 3.1.3.5
   H2O + dTMP → Phosphate + H+ + Thymidine  (cytosol_0)
   Genes: (kb|g.244851.CDS.760) or (kb|g.244851.CDS.589) or (kb|g.244851.CDS.2315)

25. 5'-nucleotidase (dUMP), EC 3.1.3.5
   H2O + dUMP → Phosphate + H+ + Deoxyuridine  (cytosol_0)
   Genes: ((kb|g.244851.CDS.760) or (kb|g.244851.CDS.589) or (kb|g.244851.CDS.2315)) or (kb|g.244851.CDS.1769)

26. deoxyuridine:orthophosphate 2-deoxy-D-ribosyltransferase, EC 2.4.2.1, 2.4.2.23, 2.4.2.3
   Phosphate + H+ + Deoxyuridine ⇌ Uracil + deoxyribose-1-phosphate  (cytosol_0)
   Genes: (kb|g.244851.CDS.3490) or (kb|g.244851.CDS.1880)

27. UMP:pyrophosphate phosphoribosyltransferase, EC 2.4.2.9
   Uracil + PRPP → PPi + UMP  (cytosol_0)
   Genes: (kb|g.244851.CDS.1212) and unknown gene

28. Uracil hydro-lyase (adding D-ribose 5-phosphate), EC 3.2.-.-, 4.2.1.70
   Uracil + ribose-5-phosphate → H2O + Pseudouridine 5'-phosphate  (cytosol_0)
   Genes: ((kb|g.244851.CDS.2356) and (kb|g.244851.CDS.1256)) or unknown genes and (kb|g.244851.CDS.3831) and (kb|g.244851.CDS.944) and unknown gene and (kb|g.244851.CDS.1462))

29. dTTP:cytidine 5'-phosphotransferase, EC 2.7.1.48
   TTP + Cytidine ⇌ CMP + dTDP  (cytosol_0)
   Genes: kb|g.244851.CDS.2399

30. ATP:nucleoside-diphosphate phosphatransferase, EC 2.7.4.6
   ATP + dTDP ⇌ ADP + TTP  (cytosol_0)
   Genes: kb|g.244851.CDS.947

31. dGTP:cytidine 5'-phosphotransferase, EC 2.7.1.48
   dGTP + Cytidine ⇌ CMP + dGDP  (cytosol_0)
   Genes: kb|g.244851.CDS.2399

32. ATP:nucleoside-diphosphate phosphatransferase, EC 2.7.4.6
   ATP + dCDP ⇌ ADP + dCTP  (cytosol_0)
   Genes: kb|g.244851.CDS.947

33. dCTP:cytidine 5'-phosphotransferase, EC 2.7.1.48
   dCTP + Cytidine ⇌ CMP + dCDP  (cytosol_0)
   Genes: kb|g.244851.CDS.2399

34. ATP:CMP phosphotransferase, EC 2.7.4.14, 2.7.4.25
   ATP + dCMP ⇌ ADP + dCDP  (cytosol_0)
   Genes: (kb|g.244851.CDS.1710) or (kb|g.244851.CDS.498)

35. TRDR, EC 1.6.4.5, 1.8.1.9
   NADPH + H+ + trdox ⇌ NADP + trdrd  (cytosol_0)
   Genes: kb|g.244851.CDS.3286

36. Ribonucleotide reductase: UTP, EC 1.17.4.2
   UTP + trdrd → H2O + dUTP + trdox  (cytosol_0)
   Genes: (kb|g.244851.CDS.3921) or (kb|g.244851.CDS.1333)

37. 2'-Deoxycytidine diphosphate:oxidized-thioredoxin 2'-oxidoreductase, EC 1.17.4.1
   CDP + trdrd → H2O + dCDP + trdox  (cytosol_0)
   Genes: (kb|g.244851.CDS.3065) or (kb|g.244851.CDS.3089)

38. 2'-Deoxyuridine 5'-diphosphate:oxidized-thioredoxin, EC 1.17.4.1
   UDP + trdrd → H2O + dUDP + trdox  (cytosol_0)
   Genes: (kb|g.244851.CDS.3065) or (kb|g.244851.CDS.3089)

39. UTP:cytidine 5'-phosphotransferase, EC 2.7.1.48
   UTP + Cytidine ⇌ UDP + CMP  (cytosol_0)
   Genes: (kb|g.244851.CDS.330) or (kb|g.244851.CDS.2399)

40. UTP:ammonia ligase(ADP-forming), EC 6.3.4.2
   H2O + ATP + L-Glutamine + UTP → ADP + Phosphate + L-Glutamate + CTP + 2 H+  (cytosol_0)
   Genes: kb|g.244851.CDS.3734

41. (S)-Dihydroorotate:oxygen oxidoreductase, EC 1.3.3.1, 1.3.98.1
   O2 + S-Dihydroorotate → H2O2 + Orotate  (cytosol_0)
   Genes: (kb|g.244851.CDS.3362) and (kb|g.244851.CDS.3129)

42. Orotidine-5'-phosphate:pyrophosphate phosphoribosyltransferase, EC 2.4.2.10
   PRPP + Orotate → PPi + Orotidylic acid  (cytosol_0)
   Genes: kb|g.244851.CDS.1020

43. Orotidine-5'-phosphate carboxy-lyase, EC 4.1.1.23
   H+ + Orotidylic acid → CO2 + UMP  (cytosol_0)
   Genes: kb|g.244851.CDS.620

44. Cytidine-5'-monophosphate phosphohydrolase, EC 3.1.3.5, 3.1.3.91
   H2O + CMP ⇌ Phosphate + H+ + Cytidine  (cytosol_0)
   Genes: (kb|g.244851.CDS.760) or (kb|g.244851.CDS.589) or (kb|g.244851.CDS.2315)

45. GTP:cytidine 5'-phosphotransferase, EC 2.7.1.-, 2.7.1.48
   GTP + Cytidine ⇌ GDP + CMP  (cytosol_0)
   Genes: (kb|g.244851.CDS.330) or (kb|g.244851.CDS.2399)

46. Cytidine aminohydrolase, EC 3.5.4.5
   H2O + H+ + Cytidine → NH3 + Uridine  (cytosol_0)
   Genes: kb|g.244851.CDS.2843

47. ATP:cytidine 5'-phosphotransferase, EC 2.7.1.-, 2.7.1.213, 2.7.1.48
   ATP + Cytidine ⇌ ADP + CMP  (cytosol_0)
   Genes: (kb|g.244851.CDS.330) or (kb|g.244851.CDS.2399)

48. ATP:CMP phosphotransferase, EC 2.7.4.14, 2.7.4.25
   ATP + CMP ⇌ ADP + CDP  (cytosol_0)
   Genes: (kb|g.244851.CDS.1710) or (kb|g.244851.CDS.498)

49. 2',3'-Cyclic UMP 3'-nucleotidohydrolase, EC 3.1.4.16
   H2O + 2',3'-Cyclic UMP → 3'-UMP  (cytosol_0)
   Genes: (kb|g.244851.CDS.2460) or (kb|g.244851.CDS.2315)

50. 2'-Deoxycytidine 5'-monophosphate phosphohydrolase, EC 3.1.3.-, 3.1.3.5
   H2O + dCMP → Phosphate + H+ + Deoxycytidine  (cytosol_0)
   Genes: (kb|g.244851.CDS.760) or (kb|g.244851.CDS.589) or (kb|g.244851.CDS.2315)

51. Deoxycytidine aminohydrolase, EC 3.5.4.14, 3.5.4.5
   H2O + H+ + Deoxycytidine → NH3 + Deoxyuridine  (cytosol_0)
   Genes: kb|g.244851.CDS.2843

52. (S)-Dihydroorotate amidohydrolase, EC 3.5.2.3
   H2O + S-Dihydroorotate ⇌ H+ + N-Carbamoyl-L-aspartate  (cytosol_0)
   Genes: kb|g.244851.CDS.2286

53. Carbon-dioxide:L-glutamine amido-ligase (ADP-forming,, EC 6.3.5.5
   H2O + 2 ATP + L-Glutamine + H2CO3 → 2 ADP + Phosphate + L-Glutamate + H+ + Carbamoylphosphate  (cytosol_0)
   Genes: (kb|g.244851.CDS.4165) and ((kb|g.244851.CDS.869) or (kb|g.244851.CDS.4325))

54. Carbamoyl-phosphate:L-aspartate carbamoyltransferase, EC 2.1.3.2
   L-Aspartate + Carbamoylphosphate → Phosphate + 2 H+ + N-Carbamoyl-L-aspartate  (cytosol_0)
   Genes: (kb|g.244851.CDS.3144) or (kb|g.244851.CDS.3759)

55. dCMP aminohydrolase, EC 3.5.4.12
   H2O + H+ + dCMP → NH3 + dUMP  (cytosol_0)
   Genes: kb|g.244851.CDS.2516